Cardiolipin Biosynthesis CL(20:4(5Z,8Z,11Z,14Z)/18:1(11Z)/20:4(5Z,8Z,11Z,14Z)/18:1(11Z)) (SMP0095107, PW096128)

Organism: Rattus norvegicus
Category: Metabolic

Description
Cardiolipin (CL) is an important component of the inner mitochondrial membrane where it constitutes about 20% of the total lipid composition. It is essential for the optimal function of numerous enzymes that are involved in mitochondrial energy metabolism (Wikipedia). Cardiolipin biosynthesis occurs mainly in the mitochondria, but there also exists an alternative synthesis route for CDP-diacylglycerol that takes place in the endoplasmic reticulum. This second route may supplement this pathway. All membrane-localized enzymes are coloured dark green in the image. First, dihydroxyacetone phosphate (or glycerone phosphate) from glycolysis is used by the cytosolic enzyme glycerol-3-phosphate dehydrogenase [NAD(+)] to synthesize sn-glycerol 3-phosphate. Second, the mitochondrial outer membrane enzyme glycerol-3-phosphate acyltransferase esterifies an acyl-group to the sn-1 position of sn-glycerol 3-phosphate to form 1-acyl-sn-glycerol 3-phosphate (lysophosphatidic acid or LPA). Third, the enzyme 1-acyl-sn-glycerol-3-phosphate acyltransferase converts LPA into phosphatidic acid (PA or 1,2-diacyl-sn-glycerol 3-phosphate) by esterifying an acyl-group to the sn-2 position of the glycerol backbone. PA is then transferred to the inner mitochondrial membrane to continue cardiolipin synthesis. Fourth, magnesium-dependent phosphatidate cytidylyltransferase catalyzes the conversion of PA into CDP-diacylglycerol. Fifth, CDP-diacylglycerol--glycerol-3-phosphate 3-phosphatidyltransferase synthesizes phosphatidylglycerophosphate (PGP). Sixth, phosphatidylglycerophosphatase and protein-tyrosine phosphatase dephosphorylates PGP to form phosphatidylglycerol (PG). Last, cardiolipin synthase catalyzes the synthesis of cardiolipin by transferring a phosphatidyl group from a second CDP-diacylglycerol to PG. It requires a divalent metal cation cofactor.

Proteins
Phosphatidate cytidylyltransferase (Cds2, G3V8W2); Phosphatidylglycerophosphatase and protein-tyrosine phosphatase 1 (Ptpmt1, G3V7B6); CDP-diacylglycerol--glycerol-3-phosphate 3-phosphatidyltransferase (Pgs1, D4A5W8); Cardiolipin synthase (CMP-forming) (Crls1, Q5U2V5); Glycerol-3-phosphate dehydrogenase [NAD(+)] (Gpd1l, D3ZAP9); Glycerol-3-phosphate acyltransferase 2, mitochondrial (Gpat2, D3ZI76); 1-acylglycerol-3-phosphate O-acyltransferase 1

Metabolites
Arachidonyl-CoA; CDP-DG(20:4(5Z,8Z,11Z,14Z)/18:1(11Z)); CL(20:4(5Z,8Z,11Z,14Z)/18:1(11Z)/20:4(5Z,8Z,11Z,14Z)/18:1(11Z)); Coenzyme A; Cytidine monophosphate; Cytidine triphosphate; Dihydroxyacetone phosphate; Glycerol 3-phosphate; Hydrogen Ion; LPA(20:4(5Z,8Z,11Z,14Z)/0:0); NAD; NADH; PA(20:4(5Z,8Z,11Z,14Z)/18:1(11Z)); PG(20:4(5Z,8Z,11Z,14Z)/18:1(11Z)); PGP(20:4(5Z,8Z,11Z,14Z)/18:1(11Z)); Phosphate; Pyrophosphate; Water; cis-Vaccenoyl-CoA

Reactions
1. NADH + Dihydroxyacetone phosphate + Hydrogen Ion => NAD + Glycerol 3-phosphate; enzyme: Glycerol-3-phosphate dehydrogenase [NAD(+)], cytoplasmic (Gpd1l)
2. Arachidonyl-CoA + Glycerol 3-phosphate => Coenzyme A + LPA(20:4(5Z,8Z,11Z,14Z)/0:0); enzyme: Glycerol-3-phosphate acyltransferase 2, mitochondrial (Gpat2)
3. LPA(20:4(5Z,8Z,11Z,14Z)/0:0) + cis-Vaccenoyl-CoA => Coenzyme A + PA(20:4(5Z,8Z,11Z,14Z)/18:1(11Z)); enzyme: 1-acylglycerol-3-phosphate O-acyltransferase 1
4. Transport: PA(20:4(5Z,8Z,11Z,14Z)/18:1(11Z)) [Mitochondrial Outer Membrane] => PA(20:4(5Z,8Z,11Z,14Z)/18:1(11Z)) [Mitochondrial Inner Membrane]
5. Cytidine triphosphate + PA(20:4(5Z,8Z,11Z,14Z)/18:1(11Z)) => CDP-DG(20:4(5Z,8Z,11Z,14Z)/18:1(11Z)) + Pyrophosphate; enzyme: Phosphatidate cytidylyltransferase (Cds2); EC 2.7.7.41
6. CDP-DG(20:4(5Z,8Z,11Z,14Z)/18:1(11Z)) + Glycerol 3-phosphate => Cytidine monophosphate + PGP(20:4(5Z,8Z,11Z,14Z)/18:1(11Z)); enzyme: CDP-diacylglycerol--glycerol-3-phosphate 3-phosphatidyltransferase (Pgs1); EC 2.7.8.5
7. Water + PGP(20:4(5Z,8Z,11Z,14Z)/18:1(11Z)) => Phosphate + PG(20:4(5Z,8Z,11Z,14Z)/18:1(11Z)); enzyme: Phosphatidylglycerophosphatase and protein-tyrosine phosphatase 1 (Ptpmt1)
8. CDP-DG(20:4(5Z,8Z,11Z,14Z)/18:1(11Z)) + PG(20:4(5Z,8Z,11Z,14Z)/18:1(11Z)) => CL(20:4(5Z,8Z,11Z,14Z)/18:1(11Z)/20:4(5Z,8Z,11Z,14Z)/18:1(11Z)) + Cytidine monophosphate; enzyme: Cardiolipin synthase (CMP-forming) (Crls1)

Linked pathways
Glycolysis via Dihydroxyacetone phosphate